# Metabolic pathways - Pomacea canaliculata (golden apple snail) (part 3 of 11)
KEGG pathway pcan01100
Organism: Pomacea canaliculata (golden apple snail) (Eukaryotes > Animals > other Protostomes > Mollusks)
Genes are placed on KEGG's reference pathway by orthology. The organism may not use every step.

## Heme biosynthesis, animals and fungi, glycine => heme (module M00868, complete in this genome)
1) Glycine <=> 5-Aminolevulinate. Succinyl-CoA + Glycine <=> 5-Aminolevulinate + CoA + CO2 (R00830, EC 2.3.1.37). Catalysed by 5-aminolevulinate synthase: 112572591.
2) 5-Aminolevulinate <=> Porphobilinogen. 2 5-Aminolevulinate <=> Porphobilinogen + 2 H2O (R00036, EC 4.2.1.24). Catalysed by porphobilinogen synthase: 112574894.
3) Porphobilinogen <=> Hydroxymethylbilane. 4 Porphobilinogen + H2O <=> Hydroxymethylbilane + 4 Ammonia (R00084, EC 2.5.1.61). Catalysed by hydroxymethylbilane synthase: 112568083.
4) Hydroxymethylbilane <=> Uroporphyrinogen III. Hydroxymethylbilane <=> Uroporphyrinogen III + H2O (R03165, EC 4.2.1.75). Catalysed by uroporphyrinogen-III synthase: 112564574.
5) Uroporphyrinogen III <=> Coproporphyrinogen III. Uroporphyrinogen III <=> Coproporphyrinogen III + 4 CO2 (R03197, EC 4.1.1.37). Catalysed by uroporphyrinogen decarboxylase: 112554192.
6) Coproporphyrinogen III <=> Protoporphyrinogen IX. Coproporphyrinogen III + Oxygen <=> Protoporphyrinogen IX + 2 CO2 + 2 H2O (R03220, EC 1.3.3.3). Catalysed by coproporphyrinogen III oxidase: 112566148.
7) Protoporphyrinogen IX <=> Protoporphyrin. Protoporphyrinogen IX + 3 Oxygen <=> Protoporphyrin + 3 Hydrogen peroxide (R03222, EC 1.3.3.4). Catalysed by protoporphyrinogen/coproporphyrinogen III oxidase: 112555817.
8) Protoporphyrin <=> Heme. Protoporphyrin + Fe2+ <=> Heme + 2 H+ (R00310, EC 4.98.1.1). Catalysed by protoporphyrin/coproporphyrin ferrochelatase: 112556939.

## NAD biosynthesis, tryptophan => quinolinate => NAD (module M00912, complete in this genome)
1) L-Tryptophan <=> L-Formylkynurenine. L-Tryptophan + Oxygen <=> L-Formylkynurenine (R00678, EC 1.13.11.11, 1.13.11.52). Catalysed by tryptophan 2,3-dioxygenase: 112560509; indoleamine 2,3-dioxygenase: 112556297.
2) L-Formylkynurenine <=> L-Kynurenine. L-Formylkynurenine + H2O <=> Formate + L-Kynurenine (R01959, EC 3.5.1.9). Catalysed by arylformamidase: 112576030.
3) L-Kynurenine <=> 3-Hydroxy-L-kynurenine. L-Kynurenine + Oxygen + NADPH + H+ <=> 3-Hydroxy-L-kynurenine + NADP+ + H2O (R01960, EC 1.14.13.9). Catalysed by kynurenine 3-monooxygenase: 112570761, 112571116.
4) 3-Hydroxy-L-kynurenine <=> 3-Hydroxyanthranilate. 3-Hydroxy-L-kynurenine + H2O <=> 3-Hydroxyanthranilate + L-Alanine (R02668, EC 3.7.1.3). Catalysed by kynureninase: 112562072.
5) 3-Hydroxyanthranilate <=> 2-Amino-3-carboxymuconate semialdehyde. 3-Hydroxyanthranilate + Oxygen <=> 2-Amino-3-carboxymuconate semialdehyde (R02665, EC 1.13.11.6). Catalysed by 3-hydroxyanthranilate 3,4-dioxygenase: 112570397.
6) 2-Amino-3-carboxymuconate semialdehyde <=> Quinolinate. Quinolinate + H2O <=> 2-Amino-3-carboxymuconate semialdehyde (R04293). Non-enzymatic.
7) Quinolinate <=> Nicotinate D-ribonucleotide. Nicotinate D-ribonucleotide + Diphosphate + CO2 <=> Quinolinate + 5-Phospho-alpha-D-ribose 1-diphosphate (R03348, EC 2.4.2.19). Catalysed by nicotinate-nucleotide pyrophosphorylase (carboxylating): 112562874.
8) Nicotinate D-ribonucleotide <=> Deamino-NAD+. ATP + Nicotinate D-ribonucleotide <=> Diphosphate + Deamino-NAD+ (R03005, EC 2.7.7.1, 2.7.7.18). Catalysed by nicotinamide mononucleotide adenylyltransferase: 112564609.
9) Deamino-NAD+ <=> NAD+. ATP + Deamino-NAD+ + L-Glutamine + H2O <=> AMP + Diphosphate + NAD+ + L-Glutamate (R00257, EC 6.3.5.1). Catalysed by NAD+ synthase (glutamine-hydrolysing): 112565583.

## Ubiquinone biosynthesis, eukaryotes, 4-hydroxybenzoate + polyprenyl-PP => ubiquinone (module M00128, complete in this genome)
1) 4-Hydroxybenzoate + all-trans-Polyprenyl diphosphate <=> 4-Hydroxy-3-polyprenylbenzoate. all-trans-Polyprenyl diphosphate + 4-Hydroxybenzoate <=> 4-Hydroxy-3-polyprenylbenzoate + Diphosphate (R05000, EC 2.5.1.39). Catalysed by 4-hydroxybenzoate polyprenyltransferase: 112572328.
2) 4-Hydroxy-3-polyprenylbenzoate <=> 3,4-Dihydroxy-5-polyprenylbenzoate. 4-Hydroxy-3-polyprenylbenzoate + 2 Reduced [2Fe-2S] ferredoxin + Oxygen + 2 H+ <=> 3,4-Dihydroxy-5-polyprenylbenzoate + 2 Oxidized [2Fe-2S] ferredoxin + H2O (R08770, EC 1.14.15.45). Catalysed by 4-hydroxy-3-polyprenylbenzoate 5-hydroxylase / 2-methoxy-6-polyprenylphenol 4-hydroxylase: 112570648.
3) 3,4-Dihydroxy-5-polyprenylbenzoate <=> 3-Methoxy-4-hydroxy-5-polyprenylbenzoate. 3,4-Dihydroxy-5-polyprenylbenzoate + S-Adenosyl-L-methionine <=> 3-Methoxy-4-hydroxy-5-polyprenylbenzoate + S-Adenosyl-L-homocysteine (R08771, EC 2.1.1.114). Catalysed by polyprenyldihydroxybenzoate methyltransferase / 3-demethylubiquinol 3-O-methyltransferase: 112566186.
4) 3-Methoxy-4-hydroxy-5-polyprenylbenzoate <=> 2-Polyprenyl-6-methoxyphenol. 3-Methoxy-4-hydroxy-5-polyprenylbenzoate <=> 2-Polyprenyl-6-methoxyphenol + CO2 (R08772, EC 4.1.1.130). Catalysed by 4-hydroxy-3-methoxy-5-polyprenylbenzoate decarboxylase: 112575885.
5) 2-Polyprenyl-6-methoxyphenol <=> 2-Methoxy-6-all-trans-polyprenyl-1,4-benzoquinol. 2-Polyprenyl-6-methoxyphenol + 2 Reduced [2Fe-2S] ferredoxin + Oxygen + 2 H+ <=> 2-Methoxy-6-all-trans-polyprenyl-1,4-benzoquinol + 2 Oxidized [2Fe-2S] ferredoxin + H2O (R13426, EC 1.14.15.46). Catalysed by 4-hydroxy-3-polyprenylbenzoate 5-hydroxylase / 2-methoxy-6-polyprenylphenol 4-hydroxylase: 112570648.
6) 2-Methoxy-6-all-trans-polyprenyl-1,4-benzoquinol <=> 5-Methoxy-2-methyl-3-(all-trans-polyprenyl)benzene-1,4-diol. S-Adenosyl-L-methionine + 2-Methoxy-6-all-trans-polyprenyl-1,4-benzoquinol <=> S-Adenosyl-L-homocysteine + 5-Methoxy-2-methyl-3-(all-trans-polyprenyl)benzene-1,4-diol (R09737, EC 2.1.1.201). Catalysed by 2-methoxy-6-polyprenyl-1,4-benzoquinol methylase: 112561448, 112561874.
7) 5-Methoxy-2-methyl-3-(all-trans-polyprenyl)benzene-1,4-diol => 2-Polyprenyl-3-methyl-6-methoxy-1,4-benzoquinone. Reaction R13456. No gene is listed for this step.
8) 2-Polyprenyl-3-methyl-6-methoxy-1,4-benzoquinone <=> 2-Polyprenyl-3-methyl-5-hydroxy-6-methoxy-1,4-benzoquinone. 2-Polyprenyl-3-methyl-6-methoxy-1,4-benzoquinone + NADH + Oxygen <=> 2-Polyprenyl-3-methyl-5-hydroxy-6-methoxy-1,4-benzoquinone + NAD+ + H2O (R13408, EC 1.14.13.253). Catalysed by 3-demethoxyubiquinone 3-hydroxylase (NADH): 112574402.
9) 2-Polyprenyl-3-methyl-5-hydroxy-6-methoxy-1,4-benzoquinone <=> Ubiquinone. 2-Polyprenyl-3-methyl-5-hydroxy-6-methoxy-1,4-benzoquinone + S-Adenosyl-L-methionine <=> Ubiquinone + S-Adenosyl-L-homocysteine (R08781, EC 2.1.1.64). Catalysed by polyprenyldihydroxybenzoate methyltransferase / 3-demethylubiquinol 3-O-methyltransferase: 112566186.

## Tryptophan metabolism, tryptophan => kynurenine => 2-aminomuconate (module M00038, complete in this genome)
1) L-Tryptophan <=> L-Formylkynurenine. Reaction R00678 (112560509, 112556297), as in step 1 of module M00912.
2) L-Formylkynurenine <=> L-Kynurenine. Reaction R01959 (112576030), as in step 2 of module M00912.
3) L-Kynurenine <=> 3-Hydroxy-L-kynurenine. Reaction R01960 (112570761, 112571116), as in step 3 of module M00912.
4) 3-Hydroxy-L-kynurenine <=> 3-Hydroxyanthranilate. Reaction R02668 (112562072), as in step 4 of module M00912.
5) 3-Hydroxyanthranilate <=> 2-Amino-3-carboxymuconate semialdehyde. Reaction R02665 (112570397), as in step 5 of module M00912.
6) 2-Amino-3-carboxymuconate semialdehyde <=> 2-Aminomuconate semialdehyde. 2-Amino-3-carboxymuconate semialdehyde <=> 2-Aminomuconate semialdehyde + CO2 (R04323, EC 4.1.1.45). Catalysed by aminocarboxymuconate-semialdehyde decarboxylase: 112563995.
7) 2-Aminomuconate semialdehyde <=> 2-Aminomuconate. 2-Aminomuconate semialdehyde + NAD+ + H2O <=> 2-Aminomuconate + H+ + NADH (R03889, EC 1.2.1.32). Catalysed by aminomuconate-semialdehyde dehydrogenase: 112562761.

## C5 isoprenoid biosynthesis, mevalonate pathway (module M00095, complete in this genome)
1) Acetyl-CoA <=> Acetoacetyl-CoA. Reaction R00238 (112565763, 112566180, 112560427, 112574361, 112564571), as in step 28 of module M00087.
2) Acetoacetyl-CoA + Acetyl-CoA <=> (S)-3-Hydroxy-3-methylglutaryl-CoA. (S)-3-Hydroxy-3-methylglutaryl-CoA + CoA <=> Acetyl-CoA + H2O + Acetoacetyl-CoA (R01978, EC 2.3.3.10). Catalysed by hydroxymethylglutaryl-CoA synthase: 112574160.
3) (S)-3-Hydroxy-3-methylglutaryl-CoA <=> (R)-Mevalonate. (R)-Mevalonate + CoA + 2 NADP+ <=> (S)-3-Hydroxy-3-methylglutaryl-CoA + 2 NADPH + 2 H+ (R02082, EC 1.1.1.34). Catalysed by hydroxymethylglutaryl-CoA reductase (NADPH): 112553957.
4) (R)-Mevalonate <=> (R)-5-Phosphomevalonate. ATP + (R)-Mevalonate <=> ADP + (R)-5-Phosphomevalonate (R02245, EC 2.7.1.36). Catalysed by mevalonate kinase: 112562133.
5) (R)-5-Phosphomevalonate <=> (R)-5-Diphosphomevalonate. ATP + (R)-5-Phosphomevalonate <=> ADP + (R)-5-Diphosphomevalonate (R03245, EC 2.7.4.2). Catalysed by phosphomevalonate kinase: 112554646.
6) (R)-5-Diphosphomevalonate <=> Isopentenyl diphosphate. ATP + (R)-5-Diphosphomevalonate <=> ADP + Orthophosphate + Isopentenyl diphosphate + CO2 (R01121, EC 4.1.1.33). Catalysed by diphosphomevalonate decarboxylase: 112576645.
7) Isopentenyl diphosphate <=> Dimethylallyl diphosphate (R01123, EC 5.3.3.2). Catalysed by isopentenyl-diphosphate Delta-isomerase: 112563676, 112563677.

## Pyrimidine degradation, uracil => beta-alanine, thymine => 3-aminoisobutanoate (module M00046, complete in this genome)
1) Uracil <=> 5,6-Dihydrouracil. 5,6-Dihydrouracil + NADP+ <=> Uracil + NADPH + H+ (R00978, EC 1.3.1.2). Catalysed by dihydropyrimidine dehydrogenase (NADP+): 112573163.
2) 5,6-Dihydrouracil <=> 3-Ureidopropionate. 5,6-Dihydrouracil + H2O <=> 3-Ureidopropionate (R02269, EC 3.5.2.2). Catalysed by dihydropyrimidinase: 112559110, 112559420.
3) 3-Ureidopropionate <=> beta-Alanine. 3-Ureidopropionate + H2O <=> beta-Alanine + CO2 + Ammonia (R00905, EC 3.5.1.6). Catalysed by beta-ureidopropionase: 112561022.
4) New starting compound: Thymine <=> (R)-5,6-Dihydrothymine. (R)-5,6-Dihydrothymine + NADP+ <=> Thymine + NADPH + H+ (R01415, EC 1.3.1.2). Catalysed by dihydropyrimidine dehydrogenase (NADP+): 112573163.
5) (R)-5,6-Dihydrothymine <=> (R)-3-Ureidoisobutyrate. (R)-5,6-Dihydrothymine + H2O <=> (R)-3-Ureidoisobutyrate (R03055, EC 3.5.2.2). Catalysed by dihydropyrimidinase: 112559110, 112559420.
6) (R)-3-Ureidoisobutyrate <=> (R)-3-Amino-2-methylpropanoate. (R)-3-Ureidoisobutyrate + H2O <=> (R)-3-Amino-2-methylpropanoate + CO2 + Ammonia (R04666, EC 3.5.1.6). Catalysed by beta-ureidopropionase: 112561022.

## Tetrahydrobiopterin biosynthesis, GTP => BH4 (module M00842, complete in this genome)
1) GTP <=> Formamidopyrimidine nucleoside triphosphate. GTP + H2O <=> Formamidopyrimidine nucleoside triphosphate (R00428, EC 3.5.4.16). Catalysed by GTP cyclohydrolase IA: 112571198.
2) Formamidopyrimidine nucleoside triphosphate <=> 2,5-Diaminopyrimidine nucleoside triphosphate. Formamidopyrimidine nucleoside triphosphate + H2O <=> 2,5-Diaminopyrimidine nucleoside triphosphate + Formate (R05046, EC 3.5.4.16). Catalysed by GTP cyclohydrolase IA: 112571198.
3) 2,5-Diaminopyrimidine nucleoside triphosphate <=> 2,5-Diamino-6-(5'-triphosphoryl-3',4'-trihydroxy-2'-oxopentyl)-amino-4-oxopyrimidine (R05048, EC 3.5.4.16). Catalysed by GTP cyclohydrolase IA: 112571198.
4) 2,5-Diamino-6-(5'-triphosphoryl-3',4'-trihydroxy-2'-oxopentyl)-amino-4-oxopyrimidine <=> 7,8-Dihydroneopterin 3'-triphosphate. 7,8-Dihydroneopterin 3'-triphosphate + H2O <=> 2,5-Diamino-6-(5'-triphosphoryl-3',4'-trihydroxy-2'-oxopentyl)-amino-4-oxopyrimidine (R04639, EC 3.5.4.16). Catalysed by GTP cyclohydrolase IA: 112571198.
5) 7,8-Dihydroneopterin 3'-triphosphate <=> 6-Pyruvoyltetrahydropterin. 7,8-Dihydroneopterin 3'-triphosphate <=> 6-Pyruvoyltetrahydropterin + Triphosphate (R04286, EC 4.2.3.12). Catalysed by 6-pyruvoyltetrahydropterin/6-carboxytetrahydropterin synthase: 112554183.
6) 6-Pyruvoyltetrahydropterin <=> Tetrahydrobiopterin. Tetrahydrobiopterin + 2 NADP+ <=> 6-Pyruvoyltetrahydropterin + 2 NADPH + 2 H+ (R08208, EC 1.1.1.153). Catalysed by sepiapterin reductase: 112564120.

## Urea cycle (module M00029, complete in this genome)
1) Ammonia <=> Carbamoyl phosphate. 2 ATP + Ammonia + CO2 + H2O <=> 2 ADP + Orthophosphate + Carbamoyl phosphate (R00149, EC 6.3.4.16). Catalysed by carbamoyl-phosphate synthase (ammonia): 112558598.
2) Carbamoyl phosphate + L-Ornithine <=> L-Citrulline. Carbamoyl phosphate + L-Ornithine <=> Orthophosphate + L-Citrulline (R01398, EC 2.1.3.3). Catalysed by ornithine carbamoyltransferase: 112567045.
3) L-Citrulline + L-Aspartate <=> N-(L-Arginino)succinate. ATP + L-Citrulline + L-Aspartate <=> AMP + Diphosphate + N-(L-Arginino)succinate (R01954, EC 6.3.4.5). Catalysed by argininosuccinate synthase: 112574926, 112574936.
4) N-(L-Arginino)succinate <=> L-Arginine + Fumarate. N-(L-Arginino)succinate <=> Fumarate + L-Arginine (R01086, EC 4.3.2.1). Catalysed by argininosuccinate lyase: 112561037.
5) L-Arginine <=> L-Ornithine + Urea. L-Arginine + H2O <=> L-Ornithine + Urea (R00551, EC 3.5.3.1). Catalysed by arginase: 112570282.

## Guanine ribonucleotide biosynthesis, IMP => GDP,GTP (module M00050, complete in this genome)
1) IMP <=> Xanthosine 5'-phosphate. IMP + NAD+ + H2O <=> Xanthosine 5'-phosphate + NADH + H+ (R01130, EC 1.1.1.205). Catalysed by IMP dehydrogenase: 112571939.
2) Xanthosine 5'-phosphate <=> GMP. ATP + Xanthosine 5'-phosphate + Ammonia <=> AMP + Diphosphate + GMP (R01230, EC 6.3.5.2). Catalysed by GMP synthase (glutamine-hydrolysing): 112556668. Alternatively: ATP + Xanthosine 5'-phosphate + L-Glutamine + H2O <=> AMP + Diphosphate + GMP + L-Glutamate (R01231, EC 6.3.5.2). Catalysed by GMP synthase (glutamine-hydrolysing): 112556668.
3) GMP <=> GDP. ATP + GMP <=> ADP + GDP (R00332, EC 2.7.4.8). Catalysed by guanylate kinase: 112561672.
4) GDP <=> GTP. ATP + GDP <=> ADP + GTP (R00330, EC 2.7.4.6). Catalysed by nucleoside-diphosphate kinase: 112555258, 112559300, 112574364; adenylate/nucleoside-diphosphate kinase: 112566953.

## Pyrimidine ribonucleotide biosynthesis, UMP => UDP/UTP,CDP/CTP (module M00052, complete in this genome)
1) UMP <=> UDP. ATP + UMP <=> ADP + UDP (R00158, EC 2.7.4.14). Catalysed by UMP-CMP kinase: 112573380; UMP-CMP kinase 2, mitochondrial: 112553574.
2) UDP <=> UTP. ATP + UDP <=> ADP + UTP (R00156, EC 2.7.4.6). Catalysed by nucleoside-diphosphate kinase: 112555258, 112559300, 112574364; adenylate/nucleoside-diphosphate kinase: 112566953.
3) UTP <=> CTP. ATP + UTP + Ammonia <=> ADP + Orthophosphate + CTP (R00571, EC 6.3.4.2). Catalysed by CTP synthase: 112566587. Alternatively: ATP + UTP + L-Glutamine + H2O <=> ADP + Orthophosphate + CTP + L-Glutamate (R00573, EC 6.3.4.2). Catalysed by CTP synthase: 112566587.
4) CTP <=> CDP. ATP + CDP <=> ADP + CTP (R00570, EC 2.7.4.6). Catalysed by nucleoside-diphosphate kinase: 112555258, 112559300, 112574364; adenylate/nucleoside-diphosphate kinase: 112566953.

## C1-unit interconversion, eukaryotes (module M00141, complete in this genome)
1) Tetrahydrofolate <=> 5,10-Methylenetetrahydrofolate. 5,10-Methylenetetrahydrofolate + Glycine + H2O <=> Tetrahydrofolate + L-Serine (R00945, EC 2.1.2.1). Catalysed by glycine hydroxymethyltransferase: 112556100, 112562548.
2) 5,10-Methylenetetrahydrofolate <=> 5,10-Methenyltetrahydrofolate. 5,10-Methylenetetrahydrofolate + NADP+ <=> 5,10-Methenyltetrahydrofolate + NADPH (R01220, EC 1.5.1.5). Catalysed by methylenetetrahydrofolate dehydrogenase (NADP+) / methenyltetrahydrofolate cyclohydrolase / formyltetrahydrofolate synthetase: 112570838. Alternatively: 5,10-Methylenetetrahydrofolate + NAD+ <=> 5,10-Methenyltetrahydrofolate + NADH (R01218, EC 1.5.1.15). Catalysed by methylenetetrahydrofolate dehydrogenase(NAD+) / 5,10-methenyltetrahydrofolate cyclohydrolase: 112575041.
3) 5,10-Methenyltetrahydrofolate <=> 10-Formyltetrahydrofolate. 5,10-Methenyltetrahydrofolate + H2O <=> 10-Formyltetrahydrofolate + H+ (R01655, EC 3.5.4.9). Catalysed by methylenetetrahydrofolate dehydrogenase (NADP+) / methenyltetrahydrofolate cyclohydrolase / formyltetrahydrofolate synthetase: 112570838; methylenetetrahydrofolate dehydrogenase(NAD+) / 5,10-methenyltetrahydrofolate cyclohydrolase: 112575041.
4) 10-Formyltetrahydrofolate <=> Tetrahydrofolate. Tetrahydrofolate + Formate + ATP <=> ADP + Orthophosphate + 10-Formyltetrahydrofolate (R00943, EC 6.3.4.3). Catalysed by methylenetetrahydrofolate dehydrogenase (NADP+) / methenyltetrahydrofolate cyclohydrolase / formyltetrahydrofolate synthetase: 112570838.

## Tyrosine degradation, tyrosine => homogentisate (module M00044, complete in this genome)
1) L-Tyrosine <=> 3-(4-Hydroxyphenyl)pyruvate. L-Tyrosine + 2-Oxoglutarate <=> 3-(4-Hydroxyphenyl)pyruvate + L-Glutamate (R00734, EC 2.6.1.1, 2.6.1.5). Catalysed by tyrosine aminotransferase: 112576542; aspartate aminotransferase, cytoplasmic: 112564342; aspartate aminotransferase, mitochondrial: 112577058.
2) 3-(4-Hydroxyphenyl)pyruvate <=> Homogentisate. 3-(4-Hydroxyphenyl)pyruvate + Oxygen <=> Homogentisate + CO2 (R02521, EC 1.13.11.27). Catalysed by 4-hydroxyphenylpyruvate dioxygenase: 112563140.
3) Homogentisate <=> 4-Maleylacetoacetate. Homogentisate + Oxygen <=> 4-Maleylacetoacetate (R02519, EC 1.13.11.5). Catalysed by homogentisate 1,2-dioxygenase: 112565751.
4) 4-Maleylacetoacetate <=> 4-Fumarylacetoacetate (R03181, EC 5.2.1.2). Catalysed by maleylacetoacetate isomerase: 112570720, 112571283.
5) 4-Fumarylacetoacetate <=> Acetoacetate + Fumarate. Acetoacetate + Fumarate <=> 4-Fumarylacetoacetate + H2O (R01364, EC 3.7.1.2). Catalysed by fumarylacetoacetase: 112562650.

## Coenzyme A biosynthesis, pantothenate => CoA (module M00120, complete in this genome)
1) Pantothenate <=> D-4'-Phosphopantothenate. ATP + Pantothenate <=> ADP + D-4'-Phosphopantothenate (R03018, EC 2.7.1.33). Catalysed by type II pantothenate kinase: 112565320.
2) D-4'-Phosphopantothenate <=> (R)-4'-Phosphopantothenoyl-L-cysteine. ATP + D-4'-Phosphopantothenate + L-Cysteine <=> AMP + Diphosphate + (R)-4'-Phosphopantothenoyl-L-cysteine (R04230, EC 6.3.2.51). Catalysed by phosphopantothenate---cysteine ligase (ATP): 112557722.
3) (R)-4'-Phosphopantothenoyl-L-cysteine <=> Pantetheine 4'-phosphate. (R)-4'-Phosphopantothenoyl-L-cysteine <=> Pantetheine 4'-phosphate + CO2 (R03269, EC 4.1.1.36). Catalysed by phosphopantothenoylcysteine decarboxylase: 112553724.
4) Pantetheine 4'-phosphate <=> Dephospho-CoA. ATP + Pantetheine 4'-phosphate <=> Diphosphate + Dephospho-CoA (R03035, EC 2.7.7.3). Catalysed by phosphopantetheine adenylyltransferase / dephospho-CoA kinase: 112565370.
5) Dephospho-CoA <=> CoA. ATP + Dephospho-CoA <=> ADP + CoA (R00130, EC 2.7.1.24). Catalysed by phosphopantetheine adenylyltransferase / dephospho-CoA kinase: 112565370.

## Sphingosine biosynthesis (module M00099, complete in this genome)
1) Palmitoyl-CoA <=> 3-Dehydrosphinganine. Palmitoyl-CoA + L-Serine <=> 3-Dehydrosphinganine + CoA + CO2 (R01281, EC 2.3.1.50). Catalysed by serine palmitoyltransferase: 112569936, 112569937, 112573847.
2) 3-Dehydrosphinganine <=> Sphinganine. Sphinganine + NADP+ <=> 3-Dehydrosphinganine + NADPH + H+ (R02978, EC 1.1.1.102). Catalysed by 3-dehydrosphinganine reductase: 112576583.
3) Sphinganine <=> Dihydroceramide. Acyl-CoA + Sphinganine <=> CoA + Dihydroceramide (R06517, EC 2.3.1.291). Catalysed by sphingoid base N-palmitoyltransferase: 112564114, 112565008.
4) Dihydroceramide <=> N-Acylsphingosine. Dihydroceramide + 2 Ferrocytochrome b5 + Oxygen + 2 H+ <=> N-Acylsphingosine + 2 Ferricytochrome b5 + 2 H2O (R06519, EC 1.14.19.17). Catalysed by sphingolipid 4-desaturase/C4-monooxygenase: 112564085.
5) N-Acylsphingosine <=> Sphingosine. N-Acylsphingosine + H2O <=> Fatty acid + Sphingosine (R01494, EC 3.5.1.23). Catalysed by neutral ceramidase: 112556276.

## N-glycan precursor trimming (module M00073, complete in this genome)
1) (Glc)3 (GlcNAc)2 (Man)9 (Asn)1 <=> (Glc)2 (GlcNAc)2 (Man)9 (Asn)1. H2O + G00009 <=> beta-D-Glucose + G00171 (R05979, EC 3.2.1.106). Catalysed by mannosyl-oligosaccharide glucosidase: 112564864.
2) (Glc)2 (GlcNAc)2 (Man)9 (Asn)1 <=> (Glc)1 (GlcNAc)2 (Man)9 (Asn)1. H2O + G00171 <=> D-Glucose + G00010 (R05980, EC 3.2.1.207). Catalysed by mannosyl-oligosaccharide alpha-1,3-glucosidase: 112569820.
3) (Glc)1 (GlcNAc)2 (Man)9 (Asn)1 <=> (GlcNAc)2 (Man)9 (Asn)1. H2O + G00010 <=> D-Glucose + G00011 (R05981, EC 3.2.1.207). Catalysed by mannosyl-oligosaccharide alpha-1,3-glucosidase: 112569820.
4) (GlcNAc)2 (Man)9 (Asn)1 <=> (GlcNAc)2 (Man)8 (Asn)1. H2O + G00011 <=> D-Mannose + G10694 (R06722, EC 3.2.1.209). Catalysed by endoplasmic reticulum Man9GlcNAc2 1,2-alpha-mannosidase: 112575110.
5) (GlcNAc)2 (Man)8 (Asn)1 <=> (GlcNAc)2 (Man)5 (Asn)1. G10694 + 3 H2O <=> G00012 + 3 D-Mannose (R12479, EC 3.2.1.113). Catalysed by mannosyl-oligosaccharide alpha-1,2-mannosidase: 112566007.

## Keratan sulfate degradation (module M00079, complete in this genome)
1) Keratan sulfate <=> (Gal)2 (GlcNAc)2 (S)3. Reaction R07805. No gene is listed for this step.
2) (Gal)2 (GlcNAc)2 (S)3 <=> (Gal)2 (GlcNAc)2 (S)2. G01945 + H2O <=> G01977 + Sulfate (R07806, EC 3.1.6.4). Catalysed by N-acetylgalactosamine-6-sulfatase: 112576502.
3) (Gal)2 (GlcNAc)2 (S)2 <=> (Gal)1 (GlcNAc)2 (S)2. G01977 + H2O <=> G13073 + D-Galactose (R07807, EC 3.2.1.23). Catalysed by beta-galactosidase: 112564118, 112564119.
4) (Gal)1 (GlcNAc)2 (S)2 <=> (Gal)1 (GlcNAc)2 (S)1. G13073 + H2O <=> G13074 + Sulfate (R07808, EC 3.1.6.14). Catalysed by N-acetylglucosamine-6-sulfatase: 112559084, 112559345.
5) (Gal)1 (GlcNAc)2 (S)1 <=> (Gal)1 (GlcNAc)1 (S)1. G13074 + H2O <=> G01391 + N-Acetyl-D-glucosamine (R07809, EC 3.2.1.52). Catalysed by hexosaminidase: 112553991, 112571424, 112571470, 112572779, 112575770, 112576421.
  Alternative to steps 4-5: (Gal)1 (GlcNAc)2 (S)2 <=> (Gal)1 (GlcNAc)1 (S)1. G13073 + H2O <=> G01391 + N-Acetyl-D-glucosamine 6-sulfate (R07810, EC 3.2.1.52). Catalysed by hexosaminidase: 112553991, 112571424, 112571470, 112572779, 112575770, 112576421.

## Molybdenum cofactor biosynthesis, GTP => molybdenum cofactor (module M00880, complete in this genome)
1) GTP <=> (8S)-3',8-Cyclo-7,8-dihydroguanosine 5'-triphosphate. GTP + S-Adenosyl-L-methionine + Reduced acceptor <=> (8S)-3',8-Cyclo-7,8-dihydroguanosine 5'-triphosphate + 5'-Deoxyadenosine + L-Methionine + Acceptor (R09394, EC 4.1.99.22). Catalysed by GTP 3',8-cyclase / cyclic pyranopterin monophosphate synthase: 112570570.
2) (8S)-3',8-Cyclo-7,8-dihydroguanosine 5'-triphosphate <=> Precursor Z. (8S)-3',8-Cyclo-7,8-dihydroguanosine 5'-triphosphate + H2O <=> Precursor Z + Diphosphate (R11372, EC 4.6.1.17). Catalysed by GTP 3',8-cyclase / cyclic pyranopterin monophosphate synthase: 112570570.
3) Precursor Z <=> Molybdopterin. Precursor Z + 2 Thiocarboxy-[sulfur-carrier protein] <=> Molybdopterin + 2 Sulfur-carrier protein (R09395, EC 2.8.1.12). Catalysed by molybdopterin synthase catalytic subunit: 112554433.
4) Molybdopterin <=> Adenylated molybdopterin. ATP + Molybdopterin <=> Diphosphate + Adenylated molybdopterin (R09726, EC 2.7.7.75). Catalysed by gephyrin: 112570750.
5) Adenylated molybdopterin <=> Molybdoenzyme molybdenum cofactor. Adenylated molybdopterin + Molybdate <=> Molybdoenzyme molybdenum cofactor + AMP + H2O (R09735, EC 2.10.1.1). Catalysed by gephyrin: 112570750.

## Guanine ribonucleotide degradation, GMP => Urate (module M00959, complete in this genome)
1) GMP <=> Guanosine. GMP + H2O <=> Guanosine + Orthophosphate (R01227, EC 3.1.3.5). Catalysed by 5'-nucleotidase: 112557428, 112563728, 112564399, 112576917, 112577067; 5'-nucleotidase: 112565820, 112565829, 112565830, 112566051.
2) Guanosine <=> Guanine. Guanosine + Orthophosphate <=> Guanine + alpha-D-Ribose 1-phosphate (R02147, EC 2.4.2.1). Catalysed by purine-nucleoside phosphorylase: 112571359, 112577150; purine-nucleoside/S-methyl-5'-thioadenosine phosphorylase / adenosine deaminase: 112554102.
3) Guanine <=> Xanthine. Guanine + H2O <=> Xanthine + Ammonia (R01676, EC 3.5.4.3). Catalysed by guanine deaminase: 112555039.
4) Xanthine <=> Urate. Reaction R02103 (112558481, 112558482, 112558485, 112558486, 112558487, 112558498, 112558796, 112558798, 112558805, 112558811, 112560136, 112560812, 112570128, 112570129, 112570981, 112571030), as in step 7 of module M00958. Alternatively: Reaction R02107 (112558481, 112558482, 112558485, 112558486, 112558487, 112558498, 112558796, 112558798, 112558805, 112558811, 112560136, 112560812, 112570128, 112570129, 112570981, 112571030), as in step 7 of module M00958.

## Methionine degradation (module M00035, complete in this genome)
1) L-Methionine <=> S-Adenosyl-L-methionine. Reaction R00177 (112559260, 112562234, 112571418), as in step 1 of module M00034.
2) S-Adenosyl-L-methionine <=> S-Adenosyl-L-homocysteine. S-Adenosyl-L-methionine + DNA cytosine <=> S-Adenosyl-L-homocysteine + 5-Methylcytosine in DNA (R04858, EC 2.1.1.37). Catalysed by DNA (cytosine-5)-methyltransferase 1: 112574680.
3) S-Adenosyl-L-homocysteine <=> L-Homocysteine. S-Adenosyl-L-homocysteine + H2O <=> Adenosine + L-Homocysteine (R00192, EC 3.13.2.1). Catalysed by adenosylhomocysteinase: 112571894, 112576642.
4) L-Serine + L-Homocysteine <=> L-Cystathionine. L-Serine + L-Homocysteine <=> L-Cystathionine + H2O (R01290, EC 4.2.1.22). Catalysed by cystathionine beta-synthase: 112568824.

## Adenine ribonucleotide biosynthesis, IMP => ADP,ATP (module M00049, complete in this genome)
1) IMP <=> N6-(1,2-Dicarboxyethyl)-AMP. GTP + IMP + L-Aspartate <=> GDP + Orthophosphate + N6-(1,2-Dicarboxyethyl)-AMP (R01135, EC 6.3.4.4). Catalysed by adenylosuccinate synthase: 112569748.
2) N6-(1,2-Dicarboxyethyl)-AMP <=> AMP. N6-(1,2-Dicarboxyethyl)-AMP <=> Fumarate + AMP (R01083, EC 4.3.2.2). Catalysed by adenylosuccinate lyase: 112565714.
3) AMP => ADP. ATP + AMP <=> 2 ADP (R00127, EC 2.7.4.3). Catalysed by adenylate kinase: 112561050, 112570728, 112575194; adenylate kinase: 112563008; adenylate/nucleoside-diphosphate kinase: 112566953. Alternatively: Nucleoside triphosphate + AMP <=> NDP + ADP (R00333, EC 2.7.4.10). Catalysed by nucleoside-triphosphate--adenylate kinase: 112574241.
4) ADP <=> ATP. ATP + NDP <=> ADP + Nucleoside triphosphate (R00331, EC 2.7.4.6). Catalysed by nucleoside-diphosphate kinase: 112555258, 112559300, 112574364; adenylate/nucleoside-diphosphate kinase: 112566953.

## Inositol phosphate metabolism, PI=> PIP2 => Ins(1,4,5)P3 => Ins(1,3,4,5)P4 (module M00130, complete in this genome)
1) 1-Phosphatidyl-D-myo-inositol <=> 1-Phosphatidyl-1D-myo-inositol 4-phosphate. ATP + 1-Phosphatidyl-D-myo-inositol <=> ADP + 1-Phosphatidyl-1D-myo-inositol 4-phosphate (R03361, EC 2.7.1.67). Catalysed by phosphatidylinositol 4-kinase A: 112562124; phosphatidylinositol 4-kinase type 2: 112563505; phosphatidylinositol 4-kinase B: 112561378.
2) 1-Phosphatidyl-1D-myo-inositol 4-phosphate <=> 1-Phosphatidyl-D-myo-inositol 4,5-bisphosphate. ATP + 1-Phosphatidyl-1D-myo-inositol 4-phosphate <=> ADP + 1-Phosphatidyl-D-myo-inositol 4,5-bisphosphate (R03469, EC 2.7.1.68). Catalysed by 1-phosphatidylinositol-4-phosphate 5-kinase: 112556925; phosphatidylinositol-4-phosphate 5-kinase-like protein 1: 112575121, 112576368.
3) 1-Phosphatidyl-D-myo-inositol 4,5-bisphosphate <=> D-myo-Inositol 1,4,5-trisphosphate. 1-Phosphatidyl-D-myo-inositol 4,5-bisphosphate + H2O <=> D-myo-Inositol 1,4,5-trisphosphate + 1,2-Diacyl-sn-glycerol (R03435, EC 3.1.4.11). Catalysed by phosphatidylinositol phospholipase C, gamma-1: 112576695, 112576761; phosphatidylinositol phospholipase C, delta: 112559861; phosphatidylinositol phospholipase C, beta: 112563029, 112570683; phosphatidylinositol phospholipase C, epsilon: 112565388.
4) D-myo-Inositol 1,4,5-trisphosphate <=> 1D-myo-Inositol 1,3,4,5-tetrakisphosphate. ATP + D-myo-Inositol 1,4,5-trisphosphate <=> ADP + 1D-myo-Inositol 1,3,4,5-tetrakisphosphate (R03433, EC 2.7.1.127). Catalysed by 1D-myo-inositol-triphosphate 3-kinase: 112556930, 112561043.

## Glycosaminoglycan biosynthesis, linkage tetrasaccharide (module M00057, complete in this genome)
1) [Protein]-L-serine <=> (Xyl)1 (Ser)1. UDP-D-xylose + [Protein]-L-serine <=> UDP + G00154 (R05925, EC 2.4.2.26). Catalysed by protein xylosyltransferase: 112564047.
2) (Xyl)1 (Ser)1 <=> (Gal)1 (Xyl)1 (Ser)1. UDP-D-galactose + G00154 <=> UDP + G00155 (R05926, EC 2.4.1.133). Catalysed by xylosylprotein 4-beta-galactosyltransferase: 112564096.
3) (Gal)1 (Xyl)1 (Ser)1 <=> (Gal)2 (Xyl)1 (Ser)1. UDP-D-galactose + G00155 <=> UDP + G00156 (R05927, EC 2.4.1.134). Catalysed by galactosylxylosylprotein 3-beta-galactosyltransferase: 112556227.
4) (Gal)2 (Xyl)1 (Ser)1 <=> (Gal)2 (GlcA)1 (Xyl)1 (Ser)1. UDP-D-glucuronate + G00156 <=> UDP + G00157 (R05928, EC 2.4.1.135). Catalysed by galactosylgalactosylxylosylprotein 3-beta-glucuronosyltransferase 3: 112570763, 112571566, 112571568, 112572092, 112572836.

## Histidine degradation, histidine => N-formiminoglutamate => glutamate (module M00045, complete in this genome)
1) L-Histidine <=> Urocanate. L-Histidine <=> Urocanate + Ammonia (R01168, EC 4.3.1.3). Catalysed by histidine ammonia-lyase: 112572912.
2) Urocanate <=> 4-Imidazolone-5-propanoate. 4-Imidazolone-5-propanoate <=> Urocanate + H2O (R02914, EC 4.2.1.49). Catalysed by urocanate hydratase: 112572011.
3) 4-Imidazolone-5-propanoate <=> N-Formimino-L-glutamate. 4-Imidazolone-5-propanoate + H2O <=> N-Formimino-L-glutamate (R02288, EC 3.5.2.7). Catalysed by imidazolonepropionase: 112572747.
4) N-Formimino-L-glutamate <=> N-Formyl-L-glutamate. Reaction R02286. No gene is listed for this step.
5) N-Formyl-L-glutamate <=> L-Glutamate. Reaction R00525. No gene is listed for this step.
  Alternative to steps 4-5: N-Formimino-L-glutamate <=> L-Glutamate. 5-Formiminotetrahydrofolate + L-Glutamate <=> Tetrahydrofolate + N-Formimino-L-glutamate (R02287, EC 2.1.2.5). Catalysed by glutamate formiminotransferase / formiminotetrahydrofolate cyclodeaminase: 112565050.

## Glycine cleavage system (module M00621, complete in this genome)
1) Glycine + Lipoylprotein <=> [Protein]-S8-aminomethyldihydrolipoyllysine + CO2 (R03425, EC 1.4.4.2). Catalysed by glycine cleavage system P protein (glycine dehydrogenase): 112574031.
2) [Protein]-S8-aminomethyldihydrolipoyllysine + Tetrahydrofolate <=> Dihydrolipoylprotein + 5,10-Methylenetetrahydrofolate + Ammonia (R04125, EC 2.1.2.10). Catalysed by glycine cleavage system T protein (aminomethyltransferase): 112571883.
3) Dihydrolipoylprotein <=> Lipoylprotein. Dihydrolipoylprotein + NAD+ <=> Lipoylprotein + NADH + H+ (R03815, EC 1.8.1.4). Catalysed by dihydrolipoyl dehydrogenase: 112571605.
4) From the substrate of step 2: Glycine + Tetrahydrofolate <=> Ammonia + 5,10-Methylenetetrahydrofolate. Glycine + Tetrahydrofolate + NAD+ <=> 5,10-Methylenetetrahydrofolate + Ammonia + CO2 + NADH + H+ (R01221, EC 1.4.1.27). Catalysed by glycine cleavage system P protein (glycine dehydrogenase): 112574031; dihydrolipoyl dehydrogenase: 112571605; glycine cleavage system T protein (aminomethyltransferase): 112571883; glycine cleavage system H protein: 112576893, 112577439.

## Galactose degradation, Leloir pathway, galactose => alpha-D-glucose-1P (module M00632, complete in this genome)
1) D-Galactose <=> alpha-D-Galactose (R10619, EC 5.1.3.3). Catalysed by aldose 1-epimerase: 112570188, 112570189.
2) alpha-D-Galactose <=> alpha-D-Galactose 1-phosphate. ATP + alpha-D-Galactose <=> ADP + alpha-D-Galactose 1-phosphate (R01092, EC 2.7.1.6). Catalysed by galactokinase: 112557176.
